Pyrimidine metabolism in an organism or community that the file does not name
Subsystem of GCF_039832195.1 (pascalaldo/bigg_models_data), a genome-scale metabolic model of an organism or community that the file does not name. It holds 19 reactions and 7 genes.
The model file names no subsystems; reactions are grouped by the subsystem or pathway that their identifiers have in BiGG, VMH, KEGG or MetaCyc, so a group may be only a fragment of its pathway.

reaction | equation | compartment | EC | gene rule | PMID
DATP:uridine 5'-phosphotransferase | DATP + Uridine → DADP + H+ + UMP | cytosol | 2.7.1.48 | CLOINNGCF_039832195_06800 | -
DCMP deaminase | DCMP + H2O + H+ → DUMP + Ammonium | cytosol | 3.5.4.12 | CLOINNGCF_039832195_04760 or CLOINNGCF_039832195_08490 | -
DGTP:uridine 5'-phosphotransferase | DGTP + Uridine → DGDP + H+ + UMP | cytosol | 2.7.1.48 | CLOINNGCF_039832195_06800 | -
DTTP:uridine 5'-phosphotransferase | DTTP + Uridine → DTDP + H+ + UMP | cytosol | 2.7.1.48 | CLOINNGCF_039832195_06800 | -
Pyrimidine-nucleoside phosphorylase (cytosine) | Cytosine + Alpha-D-Ribose 1-phosphate ⇌ Cytidine + Phosphate | cytosol | 2.4.2.2 | CLOINNGCF_039832195_09500 | -
DATP:cytidine 5'-phosphotransferase | Cytidine + DATP → CMP + DADP + H+ | cytosol | 2.7.1.48 | CLOINNGCF_039832195_06800 | -
DCTP:cytidine 5'-phosphotransferase | Cytidine + DCTP → CMP + DCDP + H+ | cytosol | 2.7.1.48 | CLOINNGCF_039832195_06800 | -
DGTP:cytidine 5'-phosphotransferase | Cytidine + DGTP → CMP + DGDP + H+ | cytosol | 2.7.1.48 | CLOINNGCF_039832195_06800 | -
DTTP:cytidine 5'-phosphotransferase | Cytidine + DTTP → CMP + DTDP + H+ | cytosol | 2.7.1.48 | CLOINNGCF_039832195_06800 | -
DUTP:cytidine 5'-phosphotransferase | Cytidine + DUTP ⇌ CMP + DUDP + H+ | cytosol | 2.7.1.48 | CLOINNGCF_039832195_06800 | -
ITP:cytidine 5'-phosphotransferase | Cytidine + ITP → CMP + H+ + IDP | cytosol | 2.7.1.48 | CLOINNGCF_039832195_06800 or CLOINNGCF_039832195_10645 | -
Pyruvate kinase(5) | H+ + IDP + Phosphoenolpyruvate → ITP + Pyruvate | cytosol | 2.7.1.40 | CLOINNGCF_039832195_07890 | -
Uridine kinase (ITP:Uridine) | ITP + Uridine → H+ + IDP + UMP | cytosol | 2.7.1.48 | CLOINNGCF_039832195_06800 or CLOINNGCF_039832195_10645 | -
UTP:cytidine 5'-phosphotransferase | Cytidine + UTP → CMP + H+ + UDP | cytosol | 2.7.1.48 | CLOINNGCF_039832195_06800 | -
RNTR3_2 | CTP + Reduced FMN → DCTP + FMN C17H19N4O9P + H2O | cytosol | - | CLOINNGCF_039832195_20105 | -
DCTP:uridine 5'-phosphotransferase | DCTP + Uridine → DCDP + H+ + UMP | cytosol | 2.7.1.48 | CLOINNGCF_039832195_06800 | -
RNTR4_2 | Reduced FMN + UTP → DUTP + FMN C17H19N4O9P + H2O | cytosol | - | CLOINNGCF_039832195_20105 | -
DUTP:uridine 5'-phosphotransferase | DUTP + Uridine → DUDP + H+ + UMP | cytosol | 2.7.1.48 | CLOINNGCF_039832195_06800 | -
UTP:uridine 5'-phosphotransferase | Uridine + UTP → H+ + UDP + UMP | cytosol | 2.7.1.48 | CLOINNGCF_039832195_06800 | -

Genes: CLOINNGCF_039832195_06800, CLOINNGCF_039832195_04760, CLOINNGCF_039832195_08490, CLOINNGCF_039832195_10645, CLOINNGCF_039832195_07890, CLOINNGCF_039832195_09500, CLOINNGCF_039832195_20105